# De Novo Triacylglycerol Biosynthesis TG(16:0/18:4(6Z,9Z,12Z,15Z)/14:1(9Z)) (SMP0152082, PW153751)

Organism: Bos taurus
Category: Metabolite Pathway / Metabolic
Propagated by homology from SMP0018125

## Summary
A triglyceride (TG, triacylglycerol, TAG, or triacylglyceride) is an ester derived from glycerol and three fatty acids. Triglycerides are the main constituents of body fat in humans and other animals, as well as vegetable fat. They are also present in the blood to enable the bidirectional transference of adipose fat and blood glucose from the liver, and are a major component of human skin oils. (Wikipedia) De novo biosynthesis of triglycerides is also known as the phosphatidic acid pathway, and it is mainly associated with the liver and adipose tissue. All membrane-localized enzymes are coloured dark green in the image. First, dihydroxyacetone phosphate (or glycerone phosphate) from glycolysis is used by the cytosolic enzyme glycerol-3-phosphate dehydrogenase [NAD(+)] to synthesize sn-glycerol 3-phosphate. Second, the mitochondrial outer membrane enzyme glycerol-3-phosphate acyltransferase esterifies an acyl-group to the sn-1 position of sn-glycerol 3-phosphate to form 1-acyl-sn-glycerol 3-phosphate (lysophosphatidic acid or LPA). The next three steps are localized to the endoplasmic reticulum membrane. The enzyme 1-acyl-sn-glycerol-3-phosphate acyltransferase converts LPA into phosphatidic acid (1,2-diacyl-sn-glycerol 3-phosphate) by esterifying an acyl-group to the sn-2 position of the glycerol backbone. Next, magnesium-dependent phosphatidate phosphatase catalyzes the conversion of phosphatidic acid into diacylglycerol. Last, the enzyme diacylglycerol O-acyltransferase synthesizes triacylglycerol from diacylglycerol and a fatty acyl-CoA.

## Proteins
Glycerol-3-phosphate dehydrogenase [NAD(+)], cytoplasmic (GPD1, Q5EA88)

## Metabolites
Coenzyme A; DG(16:0/18:4(6Z,9Z,12Z,15Z)/0:0); Dihydroxyacetone phosphate; Glycerol 3-phosphate; Hydrogen Ion; LysoPA(16:0/0:0); Myristoleoyl-CoA; NAD; NADH; PA(16:0/18:4(6Z,9Z,12Z,15Z)); Phosphate; Stearidonoyl-CoA; TG(16:0/18:4(6Z,9Z,12Z,15Z)/14:1(9Z)); Water

## Reactions among these elements
1. Dihydroxyacetone phosphate + NADH => Glycerol 3-phosphate + NAD; catalysed by Glycerol-3-phosphate dehydrogenase [NAD(+)], cytoplasmic (GPD1)
2. LysoPA(16:0/0:0) + Stearidonoyl-CoA => Coenzyme A + PA(16:0/18:4(6Z,9Z,12Z,15Z)); catalysed by 1-Acyl-sn-glycerol-3-phosphate acyltransferase (AGPAT1)
3. PA(16:0/18:4(6Z,9Z,12Z,15Z)) + Water => DG(16:0/18:4(6Z,9Z,12Z,15Z)/0:0) + Phosphate; catalysed by Phosphatidate phosphatase
4. DG(16:0/18:4(6Z,9Z,12Z,15Z)/0:0) + Myristoleoyl-CoA => TG(16:0/18:4(6Z,9Z,12Z,15Z)/14:1(9Z)) + Coenzyme A; catalysed by Diacylglycerol O-acyltransferase

## References
PMID 16305752, PMID 16276094, PMID 11860120, PMID 19393038, PMID 11827942, PMID 12077321